EMBL GEMs Bacteroides salyersiae WAL 10018 DSM 18765 JCM 12988: Glycine and Serine Metabolism
Organism: Bacteroides salyersiae WAL 10018 DSM 18765 JCM 12988
10 reactions and 11 genes.
The model file names no subsystems; reactions are grouped by the subsystem or pathway that their identifiers have in BiGG, VMH, KEGG or MetaCyc, so a group may be only a fragment of its pathway.

reaction | equation | compartment | EC | gene rule | PMID
D-serine dehydrogenase | Nicotinamide adenine dinucleotide phosphate + D-Serine <-> 2-Aminomalonate semialdehyde + H+ + Nicotinamide adenine dinucleotide phosphate - reduced | cytosol | - | WP_005923603.1 | -
L-serine dehydrogenase | Nicotinamide adenine dinucleotide phosphate + L-Serine <-> 2-Aminomalonate semialdehyde + H+ + Nicotinamide adenine dinucleotide phosphate - reduced | cytosol | 1.1.1.276 | WP_005923603.1 | -
Glycerate kinase | ATP + (R)-Glycerate -> D-Glycerate 2-phosphate + ADP + H+ | cytosol | 2.7.1.31 | WP_005923994.1 | -
Phosphoglycerate dehydrogenase | 3-Phospho-D-glycerate + Nicotinamide adenine dinucleotide -> 3-Phosphohydroxypyruvate + H+ + Nicotinamide adenine dinucleotide - reduced | cytosol | 1.1.1.95 | WP_005924995.1 or WP_005932161.1 | -
Phosphoserine transaminase | 3-Phosphohydroxypyruvate + L-Glutamate -> 2-Oxoglutarate + O-Phospho-L-serine | cytosol | 2.6.1.52 | serC [WP_005932163_1] | -
Phosphoserine phosphatase (L-serine) | H2O + O-Phospho-L-serine -> Phosphate + L-Serine | cytosol | 3.1.3.3 | WP_005931792.1 | -
Glycine hydroxymethyltransferase, reversible | L-Serine + 5,6,7,8-Tetrahydrofolate <-> Glycine + H2O + 5,10-Methylenetetrahydrofolate | cytosol | 2.1.2.1 | WP_005932069.1 | -
Glycine C-acetyltransferase | Acetyl-CoA + Glycine <-> L-2-Amino-3-oxobutanoate + Coenzyme A | cytosol | 2.3.1.37 | kbl [WP_005930919_1] or spt [WP_005931766_1] | -
L-serine deaminase | L-Serine -> Ammonium + Pyruvate | cytosol | 4.3.1.19 | RB604_RS11225 [WP_005924263_1] or WP_005930503.1 | -
D-serine deaminase | D-Serine -> Ammonium + Pyruvate | cytosol | 4.3.1.18 | RB604_RS11225 [WP_005924263_1] | -